Lactobacillus sp. UMNPBX4 (Tjmoutinho/Lactobacillus), a genome-scale metabolic model of Lactobacillus sp. UMNPBX4: subsystems with one or two reactions
The model file names no subsystems; reactions are grouped by the subsystem or pathway that their identifiers have in BiGG, VMH, KEGG or MetaCyc, so a group may be only a fragment of its pathway.

Limonene and pinene degradation
- H2O + NAD + trans-2-Methyl-5-isopropylhexa-2,5-dienal <=> NADH + 2 H+ + trans-2-Methyl-5-isopropylhexa-2,5-dienoic acid in the cytosol. trans-2-Methyl-5-isopropylhexa-2,5-dienal dehydrogenase (EC 1.2.1.-), encoded by 2042043_._3_._peg_._2023.
- H2O + NAD + cis-2-Methyl-5-isopropylhexa-2,5-dienal <=> NADH + 2 H+ + cis-2-Methyl-5-isopropylhexa-2,5-dienoic acid in the cytosol. cis-2-Methyl-5-isopropylhexa-2,5-dienal dehydrogenase (EC 1.2.1.-), encoded by 2042043_._3_._peg_._2023.

Methane metabolism
- ATP + D-fructose-6-phosphate <=> ADP + H+ + D-fructose-1,6-bisphosphate in the cytosol. ATP:D-fructose-6-phosphate 1-phosphotransferase (EC 2.7.1.11), encoded by 2042043_._3_._peg_._962 or (2042043_._3_._peg_._226 or 2042043_._3_._peg_._227).
- D-fructose-1,6-bisphosphate <=> Glycerone-phosphate + Glyceraldehyde3-phosphate in the cytosol. D-fructose-1,6-bisphosphate D-glyceraldehyde-3-phosphate-lyase (glycerone-phosphate-forming) (EC 4.1.2.13), encoded by 2042043_._3_._peg_._1396.

(aminomethyl)phosphonate degradation
- H2O + PPi => 2 Phosphate + H+ in the cytosol. diphosphate phosphohydrolase (EC 3.6.1.1), encoded by 2042043_._3_._peg_._462.

beta-Alanine metabolism
- H2O + N-Acetyl-beta-alanine <=> Acetate + beta-Alanine in the cytosol. N-Acetyl-beta-alanine amidohydrolase (EC 3.5.1.21), encoded by 2042043_._3_._peg_._1160 or 2042043_._3_._peg_._927.

Phosphonate and phosphinate metabolism
- CTP + Ciliatine <=> PPi + H+ + CMPciliatine in the cytosol. CTP:ethanolamine-phosphate cytidylyltransferase (EC 2.7.7.14), encoded by 2042043_._3_._peg_._783.

Taurine and hypotaurine metabolism
- ATP + Acetate <=> ADP + Acetylphosphate in the cytosol. ATP:acetate phosphotransferase (EC 2.7.2.1, 2.7.2.15), encoded by 2042043_._3_._peg_._1053 or 2042043_._3_._peg_._1076 or 2042043_._3_._peg_._1314 or 2042043_._3_._peg_._632.
- Phosphate + Acetyl-CoA <=> CoA + Acetylphosphate in the cytosol. acetyl-CoA:phosphate acetyltransferase (EC 2.3.1.8), encoded by 2042043_._3_._peg_._1731.

pyruvate fermentation to opines
- H2O + NAD + beta-Alanopine <=> NADH + Pyruvate + H+ + beta-Alanine in the cytosol. N-(D-1-carboxyethyl)-beta-alanine:NAD+ oxidoreductase (beta-alanine-forming) (EC 1.5.1.26), encoded by 2042043_._3_._peg_._2040 or 2042043_._3_._peg_._2059.

Phenylalanine metabolism
- NAD + CoA + Acetaldehyde <=> NADH + Acetyl-CoA + H+ in the cytosol. acetaldehyde:NAD+ oxidoreductase (CoA-acetylating) (EC 1.2.1.10), encoded by 2042043_._3_._peg_._1321.
- L-Phenylalanine + H+ => CO2 + Phenethylamine in the cytosol. L-phenylalanine carboxy-lyase (phenylethylamine-forming) (EC 4.1.1.28, 4.1.1.53), encoded by 2042043_._3_._peg_._1103.

Fatty Acid Degradation
- 2 Acetyl-CoA <=> CoA + Acetoacetyl-CoA in the cytosol. Acetyl-CoA:acetyl-CoA C-acetyltransferase (EC 2.3.1.9), encoded by 2042043_._3_._peg_._1597 or 2042043_._3_._peg_._1597.
- NAD + 1-Alcohol <=> NADH + H+ + RCHO in the cytosol. primary_alcohol:NAD+ oxidoreductase (EC 1.1.1.1, 1.1.1.71), encoded by 2042043_._3_._peg_._1321.

L-proline biosynthesis II (from arginine)
- H2O + 2 H+ + Citrulline <=> CO2 + NH3 + Ornithine in the cytosol. L-Citrulline N5-carbamoyldihydrolase (EC 3.5.1.20), encoded by 2042043_._3_._peg_._2037.

poly(ribitol phosphate) wall teichoic acid biosynthesis I (B. subtilis)
- UDP-N-acetyl-D-mannosamine + Undecaprenyl diphospho N-acetyl-glucosamine <=> UDP + N-Acetyl-beta-D-mannosaminyl-1,4-N-acetyl-D- glucosaminyldiphosphoundecaprenol in the cytosol. UDP-N-acetyl-D-mannosamine:N-acetyl-beta-D-glucosaminyldiphosphoundecaprenol beta-1,4-N-acetylmannosaminyltransferase (EC 2.4.1.187), encoded by 2042043_._3_._peg_._1249.

Steroid biosynthesis
- S-Adenosyl-L-methionine + Cycloartenol <=> S-Adenosyl-homocysteine + H+ + 24-Methylenecycloartanol in the cytosol. rxn07312 (EC 2.1.1.41), encoded by 2042043_._3_._peg_._2039.
- S-Adenosyl-L-methionine + Zymosterol <=> S-Adenosyl-homocysteine + H+ + Fecosterol in the cytosol. S-Adenosyl-L-methionine:zymosterol C-methyltransferase (EC 2.1.1.41), encoded by 2042043_._3_._peg_._2039.

fructan biosynthesis
- 2 Sucrose <=> D-Glucose + 1F-beta-D-Fructosylsucrose in the cytosol. sucrose:sucrose 1'-beta-D-fructosyltransferase (EC 2.4.1.99), encoded by 2042043_._3_._peg_._1251.

glycerol degradation I
- Glycerol [cytosol] <=> Glycerol [extracellular]. glycerol transport in/out via diffusion reversible, encoded by 2042043_._3_._peg_._1953.

citrate lyase activation
- ATP + Dephospho-CoA <=> Adenine + 2'-(5''-triphosphoribosyl)-3'-dephospho-CoA in the cytosol. ATP:3'-dephospho-CoA 5-triphosphoribosyltransferase (EC 2.4.2.52, 2.7.8.25), encoded by 2042043_._3_._peg_._705.

Clavulanic acid biosynthesis
- L-Arginine + Glyceraldehyde3-phosphate <=> Phosphate + H+ + L-N2-(2-Carboxyethyl)arginine in the cytosol. rxn03762 (EC 2.5.1.66), encoded by 2042043_._3_._peg_._852.

Riboflavin metabolism
- ATP + Riboflavin <=> ADP + FMN + H+ in the cytosol. ATP:riboflavin 5'-phosphotransferase (EC 2.7.1.26), encoded by 2042043_._3_._peg_._1767 and 2042043_._3_._peg_._1767.
- ATP + FMN => PPi + FAD in the cytosol. ATP:FMN adenylyltransferase (EC 2.7.7.2), encoded by 2042043_._3_._peg_._1767 and 2042043_._3_._peg_._1767.

Carbon fixation in photosynthetic organisms
- Sedoheptulose 1,7-bisphosphate <=> Glycerone-phosphate + D-Erythrose4-phosphate in the cytosol. Sedoheptulose 1,7-bisphosphate D-glyceraldehyde-3-phosphate-lyase (EC 4.1.2.-, 4.1.2.13), encoded by 2042043_._3_._peg_._1396.
- Phosphate + D-fructose-6-phosphate => H2O + Acetylphosphate + D-Erythrose4-phosphate in the cytosol. D-fructose-6-phosphate D-erythrose-4-phosphate-lyase (adding phosphate; acetyl-phosphate-forming) (EC 4.1.2.22), encoded by 2042043_._3_._peg_._1629.

Synthesis and degradation of ketone bodies
- H2O + Acetyl-CoA + Acetoacetyl-CoA => CoA + H+ + HMG-CoA in the cytosol. acetyl-CoA:acetoacetyl-CoA C-acetyltransferase (thioester-hydrolysing, carboxymethyl-forming) (EC 2.3.3.10, 4.1.3.5), encoded by 2042043_._3_._peg_._1595.

Ether lipid metabolism
- CMP + 2 H+ + Plasmenylethanolamine <=> CDPethanolamine + 1-Alkenyl-2-acylglycerol in the cytosol. rxn07261 (EC 2.7.8.1), encoded by 2042043_._3_._peg_._1432.
- CDPethanolamine + 1-Alkyl-2-acylglycerol <=> CMP + 2 H+ + 1-Alkyl-2-acylglycerophosphoethanolamine in the cytosol. CDPethanolamine:1-alkyl-2-acylglycerol ethanolaminephosphotransferase (EC 2.7.8.1), encoded by 2042043_._3_._peg_._1432.

succinoglycan biosynthesis
- UDP-galactose + Undecaprenylphosphate <=> UMP + alpha-D-Galactosyl-diphosphoundecaprenol in the cytosol. UDP galactose:undecaprenyl-phosphate galactose phosphotransferase (EC 2.7.8.6), encoded by 2042043_._3_._peg_._859.

Polycyclic aromatic hydrocarbon degradation
- H2O + NAD + 1-Hydroxy-2-naphthaldehyde <=> NADH + 2 H+ + 1-Hydroxy-2-naphthoate in the cytosol. rxn03921 (EC 1.2.1.-), encoded by 2042043_._3_._peg_._2023.
- H2O + NAD + o-Formylbenzoic acid <=> NADH + 2 H+ + Phthalate in the cytosol. 2-formylbenzoate:NAD+ oxidoreductase (EC 1.2.1.78), encoded by 2042043_._3_._peg_._2023.

Lysine degradation
- 2-Oxo-6-aminocaproate => H2O + H+ + delta1-Piperideine-2-carboxylate in the cytosol. 6-Amino-2-oxohexanoate cyclation, no gene assigned.
- H2O + NADP + Lysopine <=> NADPH + Pyruvate + L-Lysine + H+ in the cytosol. N2-(D-1-carboxylethyl)-L-lysine:NADP+ oxidoreductase (L-lysine-forming) (EC 1.5.1.16), encoded by 2042043_._3_._peg_._1090.

Flavone and flavonol biosynthesis
- S-Adenosyl-L-methionine + Apigenin <=> S-Adenosyl-homocysteine + H+ + Acacetin in the cytosol. S-Adenosyl-L-methionine:5,7,4'-trihydroxyflavone 4'-O-methyltransferase (EC 2.1.1.75), encoded by 2042043_._3_._peg_._1748.

Butanoate metabolism
- ACTN <=> (S)-Acetoin in the cytosol. (R)-Acetoin racemase (EC 5.1.2.4), encoded by 2042043_._3_._peg_._174.

Streptomycin biosynthesis
- ATP + Streptomycin <=> ADP + Streptomycin 6-phosphate in the cytosol. ATP:streptomycin 6-phosphotransferase (EC 2.7.1.72), encoded by 2042043_._3_._peg_._226 or 2042043_._3_._peg_._227.

rubber biosynthesis
- Isopentenyldiphosphate + Farnesyldiphosphate => PPi + H+ + trans,trans,cis-Geranylgeranyl diphosphate in the cytosol. Farnesyl diphosphate:Isopentenyl diphosphate farnesyl cistransferase (EC 2.5.1.-), encoded by 2042043_._3_._peg_._1755.

Nitrogen metabolism
- H2O + NADP + Nitrite <=> NADPH + H+ + Nitrate in the cytosol. nitrite:NADP+ oxidoreductase (EC 1.7.1.2, 1.7.1.3), encoded by 2042043_._3_._peg_._1193.

sophoraflavanone G biosynthesis
- DMAPP + Leachianone G <=> PPi + H+ + Sophoraflavanone G in the cytosol. dimethylallyl-diphosphate:leachianone-G 2''-dimethylallyltransferase (EC 2.5.1.71), encoded by 2042043_._3_._peg_._1888.

heterolactic fermentation
- NAD + 6-Phospho-D-gluconate <=> NADH + CO2 + D-Ribulose5-phosphate in the cytosol. rxn11040 (EC 1.1.1.343, 1.1.1.44), encoded by 2042043_._3_._peg_._358.

ATP biosynthesis
- ADP [cytosol] + Phosphate [cytosol] + 4 H+ [extracellular] <=> H2O [cytosol] + ATP [cytosol] + 3 H+ [cytosol]. F(1)-ATPase (EC 3.6.3.14, 7.1.2.2), encoded by 2042043_._3_._peg_._709 and 2042043_._3_._peg_._710 and 2042043_._3_._peg_._711 and 2042043_._3_._peg_._712 and 2042043_._3_._peg_._713.

D-Alanine metabolism
- L-Alanine <=> D-Alanine in the cytosol. alanine racemase (EC 5.1.1.1), encoded by 2042043_._3_._peg_._1330 or 2042043_._3_._peg_._309.
- ATP + 2 D-Alanine => ADP + Phosphate + H+ + Ala-Ala in the cytosol. D-AlanineD-Alanine ligase (ADP-forming) (EC 6.3.2.4), no gene assigned.

Citrate cycle (TCA cycle)
- L-Malate <=> H2O + Fumarate in the cytosol. (S)-malate hydro-lyase (fumarate-forming) (EC 4.2.1.2), encoded by 2042043_._3_._peg_._2047.

Lipopolysaccharide biosynthesis
- CTP + KDO => PPi + H+ + CMP-KDO in the cytosol. CTP:3-deoxy-D-manno-octulosonate cytidylyltransferase (EC 2.7.7.38), encoded by 2042043_._3_._peg_._1756.

superpathway of methylglyoxal degradation
- D-Lactate + Ubiquinone-8 => Pyruvate + Ubiquinol-8 in the cytosol. D-lactate dehydrogenase (EC 1.1.-.-, 1.1.2.4, 1.1.5.-), encoded by 2042043_._3_._peg_._1202.

dibenzothiophene desulfurization
- H2O + 2'-Hydroxybiphenyl-2-sulfinate <=> Sulfite + 2-Biphenylol in the cytosol. 2'-hydroxybiphenyl-2-sulfinate sulfohydrolase (EC 3.13.1.3), encoded by 2042043_._3_._peg_._1054.

lactose degradation II
- H2O + 3-Ketolactose <=> beta-D-Glucose + 3-Keto-beta-D-galactose in the cytosol. 3-Ketolactose galactohydrolase (EC 3.2.1.23), encoded by 2042043_._3_._peg_._1863.

Carotenoid biosynthesis
- Violaxanthin <=> Neoxanthin in the cytosol. violaxanthin-neoxanthin isomerase (epoxide-opening) (EC 5.3.99.9), encoded by 2042043_._3_._peg_._1372 or 2042043_._3_._peg_._559.
- 9'-cis-Neoxanthin <=> 9-cis-Violaxanthin in the cytosol. violaxanthin-neoxanthin isomerase (epoxide-opening) (EC 5.3.99.9), encoded by 2042043_._3_._peg_._1372 or 2042043_._3_._peg_._559.

Cyanoamino acid metabolism
- (Z)-Phenylacetaldehyde oxime <=> H2O + Benzyl cyanide in the cytosol. (Z)-phenylacetaldehyde-oxime hydro-lyase (EC 4.99.1.7), encoded by 2042043_._3_._peg_._1330.

Metabolism of xenobiotics by cytochrome P450
- NADH + H+ + Chloral hydrate <=> H2O + NAD + Trichloroethanol in the cytosol. Trichloroethanol:NAD+ oxidoreductase (EC 1.1.1.1), encoded by 2042043_._3_._peg_._1321.

Glycerolipid metabolism
- ATP + Glycerol <=> ADP + H+ + Glycerol-3-phosphate in the cytosol. ATP:glycerol 3-phosphotransferase (EC 2.7.1.30), encoded by 2042043_._3_._peg_._1050.
- NAD + Glycerol <=> NADH + H+ + D-Glyceraldehyde in the cytosol. Glycerol:NAD+ oxidoreductase (EC 1.1.1.-, 1.1.1.1, 1.1.1.21), encoded by 2042043_._3_._peg_._1321.

Ascorbate and aldarate metabolism
- Phosphate + H+ + GDP-L-galactose <=> GDP + L-Galactose 1-phosphate in the cytosol. rxn07493 (EC 2.7.7.-, 2.7.7.69), encoded by 2042043_._3_._peg_._978.

Glycosphingolipid biosynthesis - ganglio series
- CMP-N-acetylneuraminate + GM3 <=> CMP + H+ + GD3 in the cytosol. CMP-N-acetylneuraminate:alpha-N-acetylneuraminyl-2,3-beta-D-galactoside alpha-2,8-N-acetylneuraminyltransferase (EC 2.4.99.8), encoded by 2042043_._3_._peg_._186.
- H2O + GM1 <=> Galactose + GM2 in the cytosol. D-Galactosyl-N-acetyl-D-galactosaminyl-(N-acetylneuraminyl)-D- galactosyl-D-glucosylceramide galactohydrolase (EC 3.2.1.23), encoded by 2042043_._3_._peg_._1863.

Benzoate degradation
- H+ + 4-Carboxymuconolactone => CO2 + 3-oxoadipate-enol-lactone in the cytosol. 4-Carboxymuconolactone carboxy-lyase (EC 4.1.1.44), encoded by 2042043_._3_._peg_._1541 or 2042043_._3_._peg_._2009.
- H2O + NADP + CO2 + Quinol => NADPH + O2 + 2 H+ + 4-Hydroxybenzoate in the cytosol. 4-hydroxybenzoate,NADPH:oxygen oxidoreductase (1-hydroxylating, decarboxylating) (EC 1.14.13.64), no gene assigned.

vicianin bioactivation
- Mandelonitrile + Vicianose <=> H2O + (R)-Vicianin in the cytosol. rxn02604 (EC 3.2.1.119), encoded by 2042043_._3_._peg_._1557.

L-lysine biosynthesis V
- NADPH + H+ + N2-Acetyl-L-aminoadipyl-delta-phosphate => NADP + Phosphate + N2-Acetyl-L-aminoadipate semialdehyde in the cytosol. rxn04658 (EC 1.2.1.-), encoded by 2042043_._3_._peg_._2023.

Drug metabolism - other enzymes
- H2O + H+ + 5'-Deoxy-5-fluorocytidine <=> NH3 + Doxifluridine in the cytosol. 5'-deoxy-5-fluorocytidine aminohydrolase (EC 3.5.4.5), encoded by 2042043_._3_._peg_._189.

C5-Branched dibasic acid metabolism
- CO2 + 2-Oxobutyrate <=> H+ + Methyloxaloacetate in the cytosol. methyloxaloacetate carboxy-lyase (2-oxobutanoate-forming) (EC 4.1.1.3), encoded by 2042043_._3_._peg_._327.

sedoheptulose bisphosphate bypass
- ATP + Sedoheptulose7-phosphate <=> ADP + H+ + Sedoheptulose 1,7-bisphosphate in the cytosol. ATP:Sedoheptulose 7-phosphate 1-phosphotransferase (EC 2.7.1.11), encoded by 2042043_._3_._peg_._962 or (2042043_._3_._peg_._226 or 2042043_._3_._peg_._227).

pentose phosphate pathway (oxidative branch) I
- NADP + D-glucose-6-phosphate <=> NADPH + H+ + 6-phospho-D-glucono-1-5-lactone in the cytosol. D-glucose-6-phosphate:NADP+ 1-oxidoreductase (EC 1.1.1.363, 1.1.1.49), encoded by 2042043_._3_._peg_._673.

Folate biosynthesis
- ATP + L-Glutamate + Dihydropteroate => ADP + Phosphate + H+ + Dihydrofolate in the cytosol. 7,8-dihydropteroate:L-glutamate ligase (ADP-forming) (EC 6.3.2.12, 6.3.2.17), encoded by 2042043_._3_._peg_._1420 and 2042043_._3_._peg_._1420.
- ATP + L-Glutamate + Tetrahydrofolate => ADP + Phosphate + H+ + THF-L-glutamate in the cytosol. Tetrahydrofolate:L-glutamate gamma-ligase (ADP-forming) (EC 6.3.2.17), encoded by 2042043_._3_._peg_._1420 and 2042043_._3_._peg_._1420.

2'-deoxymugineic acid phytosiderophore biosynthesis
- 3 S-Adenosyl-L-methionine <=> 4 H+ + 3 5-Methylthioadenosine + Nicotianamine in the cytosol. S-adenosyl-L-methionine:S-adenosyl-L-methionine 3-amino-3-carboxypropyltransferase (EC 2.5.1.43), encoded by 2042043_._3_._peg_._1776.

superpathway of pentose and pentitol degradation
- D-Arabinonate <=> H2O + 2-Dehydro-3-deoxy-D-xylonate in the cytosol. D-Arabinonate hydro-lyase (EC 4.2.1.5), encoded by 2042043_._3_._peg_._1275 or 2042043_._3_._peg_._97.

enterobacterial common antigen biosynthesis
- UDP-N-acetylglucosamine + Undecaprenylphosphate => UMP + Undecaprenyl diphospho N-acetyl-glucosamine in the cytosol. UDP-N-acetyl-D-glucosamine:undecaprenyl-phosphate N-acetyl-D-glucosamine phosphotransferase (EC 2.7.8.33), no gene assigned.

L-isoleucine degradation I
- NAD + CoA + 3MOP => NADH + CO2 + 2-Methylbutyryl-CoA in the cytosol. (S)-3-methyl-2-oxopentanoate:NAD+ 2-oxidoreductase (CoA-methylbutanoylating) (EC 1.2.1.-, 1.2.1.25), no gene assigned.

L-leucine degradation I
- NAD + CoA + 4MOP => NADH + CO2 + Isovaleryl-CoA in the cytosol. 4-methyl-2-oxopentanoate:NAD+ oxidoreductase (CoA-mehtylpropanoylating) (EC 1.2.1.25), no gene assigned.

superpathway of chorismate metabolism
- 1-4-Dihydroxy-2-naphthoate + Farnesylfarnesylgeraniol => CO2 + PPi + 2-Demethylmenaquinol 8 in the cytosol. 1,4-dihydroxy-2-naphthoate octaprenyltransferase (EC 2.5.1.74), no gene assigned.
- S-Adenosyl-L-methionine + 2-Demethylmenaquinol 8 => S-Adenosyl-homocysteine + H+ + Menaquinol 8 in the cytosol. S-adenosylmethione:2-demthylmenaquinole methyltransferase (menaquinone 8) (EC 2.1.1.163), no gene assigned.